One subsystem of KBase model GCF_000661895.1, a genome-scale metabolic model of Rubrobacter radiotolerans: 3 reactions and 6 genes.
The model file names no subsystems; reactions are grouped by the subsystem or pathway that their identifiers have in BiGG, VMH, KEGG or MetaCyc, so a group may be only a fragment of its pathway.

reaction | equation | compartment | EC | gene rule | PMID
ATP:D-fructose-6-phosphate 1-phosphotransferase | ATP + D-fructose-6-phosphate ⇌ ADP + H+ + D-fructose-1,6-bisphosphate | cytosol | 2.7.1.11 | RRADSPS_RS09405 and RRADSPS_RS08225 | -
D-Fructose-1,6-bisphosphate 1-phosphohydrolase | H2O + D-fructose-1,6-bisphosphate → Phosphate + D-fructose-6-phosphate | cytosol | 3.1.3.11 | RRADSPS_RS08055 | -
D-fructose-1,6-bisphosphate D-glyceraldehyde-3-phosphate-lyase (glycerone-phosphate-forming) | D-fructose-1,6-bisphosphate ⇌ Glycerone-phosphate + Glyceraldehyde3-phosphate | cytosol | 4.1.2.13 | (RRADSPS_RS05545 and RRADSPS_RS12420) or RRADSPS_RS02045 | -

Genes: RRADSPS_RS09405, RRADSPS_RS08225, RRADSPS_RS08055, RRADSPS_RS05545, RRADSPS_RS12420, RRADSPS_RS02045

Subsystem: Methane metabolism